Bile acid metabolism in Streptococcus agalactiae BSU454
Subsystem of AGORA2 Streptococcus agalactiae BSU454, a genome-scale metabolic model of Streptococcus agalactiae BSU454, version 2.01. It holds 3 reactions and 5 genes.

- Glycodeoxycholic Acid + Water => deoxycholic acid + Glycine + proton in the extracellular space. Glycodeoxycholate hydrolysis by bile salt hydrolase (EC 3.5.1.24), encoded by QOR44_RS00735 or SAG0093_RS113380 or WP_000842266.1 or WP_001254339.1.
- 3alpha,7alpha,12alpha,24-Tetrahydroxy-5beta-cholestanoyl-CoA + Nicotinamide adenine dinucleotide <=> 3alpha,7alpha,12alpha-trihydroxy-24-oxo-5beta-cholestan-26-oyl-CoA(4-) + proton + Nicotinamide adenine dinucleotide - reduced in the cytosol. rxn03289, encoded by SAG0093_RS115445.
- Water + Taurodeoxycholic acid => deoxycholic acid + Taurine in the extracellular space. Taurodeoxycholate hydrolysis by bile salt hydrolase (EC 3.5.1.24), encoded by WP_001254339.1 or SAG0093_RS113380 or WP_000842266.1 or QOR44_RS00735.